AGORA 1.03 Listeria monocytogenes Finland 1988: Inositol phosphate metabolism
Organism: Listeria monocytogenes Finland 1988
9 reactions and 6 genes.

1. Myo-Inositol 1-Phosphatase, EC 3.1.3.25
   H2O + 1D-myo-inositol 1-phosphate(2-) -> myo-inositol + phosphate  (cytosol)
   Genes: 393127.9.peg.1081

2. inositol 2 dehydrogenase, EC 1.1.1.18
   myo-inositol + NAD+ -> 2-Inosose + H+ + NADH  (cytosol)
   Genes: 393127.9.peg.2183

3. 2-Inosose dehydratase, EC 4.2.1.44
   2-Inosose -> D-2,3-Diketo 4-deoxy-epi-inositol + H2O  (cytosol)
   Genes: 393127.9.peg.2186

4. D-2,3-Diketo 4-deoxy-epi-inositol dehydratase, EC 3.7.1
   D-2,3-Diketo 4-deoxy-epi-inositol + H2O -> 2-deoxy-5-keto-D-gluconic acid + H+  (cytosol)
   Genes: 393127.9.peg.399

5. 5-deoxy-glucuronate isomerase (EC 5.3.1.-)
   5-Deoxy glucuronic acid <-> 2-deoxy-5-keto-D-gluconic acid  (cytosol)
   Genes: 393127.9.peg.397

6. 2-Deoxy-5-Keto-D-gluconate kinase, EC 2.7.1.92
   ATP + 2-deoxy-5-keto-D-gluconic acid -> ADP + 6-phosphonato-5-dehydro-2-deoxy-D-gluconate(3-) + H+  (cytosol)
   Genes: 393127.9.peg.397 and 393127.9.peg.398

7. D-2,3-Dikety 4-deoxy-epi-inisitol dehydratase
   D-2,3-Diketo 4-deoxy-epi-inositol + H2O -> 5-Deoxy glucuronic acid + H+  (cytosol)
   Genes: 393127.9.peg.399

8. Myo-Inositol 3-Phosphatase, EC 3.1.3.25
   H2O + 1D-myo-inositol 3-phosphate(2-) -> myo-inositol + phosphate  (cytosol)
   Genes: 393127.9.peg.1081

9. Myo-Inositol 4-Phosphatase, EC 3.1.3.25
   H2O + 1D-myo-inositol 4-phosphate(2-) -> myo-inositol + phosphate  (cytosol)
   Genes: 393127.9.peg.1081